Path2Models BMID000000142252: Pentose phosphate pathway
Organism: Stenotrophomonas maltophilia D457
24 reactions and 21 genes.
The model assigns no subsystems; reactions are grouped by the KEGG pathway of their KEGG reaction, so a group may be only a fragment of its pathway. Arrows are two-way because the pipeline did not curate directions.

1. D-fructose-1,6-bisphosphate D-glyceraldehyde-3-phosphate-lyase (glycerone-phosphate-forming), EC 4.1.2.13
   D-fructofuranose 1,6-bisphosphate(4-) <=> D-glyceraldehyde 3-phosphate + glycerone phosphate  (intracellular)
   Genes: SMD_3400

2. 2-dehydro-3-deoxy-D-gluconate-6-phosphate D-glyceraldehyde-3-phosphate-lyase, EC 4.1.2.-, 4.1.2.14
   pyruvate + D-glyceraldehyde 3-phosphate <=> 2-dehydro-3-deoxy-6-phosphonato-D-gluconate(3-)  (intracellular)
   Genes: SMD_0026 or SMD_1725

3. 6-Phospho-D-gluconate hydro-lyase(2-dehydro-3-deoxy-6-phospho-D-gluconate-forming), EC 4.2.1.12
   H2O + 2-dehydro-3-deoxy-6-phosphonato-D-gluconate(3-) <=> 6-phosphonatooxy-D-gluconate  (intracellular)
   Genes: SMD_1726

4. 6-phospho-D-gluconate:NADP+ 2-oxidoreductase (decarboxylating), EC 1.1.1.-, 1.1.1.44
   CO(2) + D-ribulose 5-phosphate(2-) + NADPH <=> 6-phosphonatooxy-D-gluconate + NADP(+)  (intracellular)
   Genes: SMD_3630

5. 6-Phospho-D-glucono-1,5-lactone lactonohydrolase, EC 3.1.1.31
   H2O + 6-O-phosphono-D-glucono-1,5-lactone <=> H(+) + 6-phosphonatooxy-D-gluconate  (intracellular)
   Genes: SMD_1727

6. D-glucose-6-phosphate:NADP+ 1-oxidoreductase, EC 1.1.1.49
   H(+) + 6-O-phosphono-D-glucono-1,5-lactone + NADPH <=> NADP(+) + beta-D-glucose 6-phosphate(2-)  (intracellular)
   Genes: SMD_1729

7. alpha-D-Glucose 6-phosphate ketol-isomerase, EC 5.1.3.15, 5.3.1.9
   alpha-D-glucose 6-phosphate(2-) <=> beta-D-glucose 6-phosphate(2-)  (intracellular)
   Genes: SMD_1719 or SMD_4192

8. D-gluconate:NADP+ 2-oxidoreductase, EC 1.1.1.215
   H(+) + 2-dehydro-D-gluconate + NADPH <=> D-gluconate + NADP(+)  (intracellular)
   Genes: SMD_3004

9. D-Gluconate:(acceptor) 2-oxidoreductase, EC 1.1.99.3
   H(+) + D-gluconate + FAD <=> H(+) + FADH2 + 2-dehydro-D-gluconate  (intracellular)
   Genes: SMD_3004

10. Sedoheptulose-7-phosphate:D-glyceraldehyde-3-phosphate glycolaldehyde transferase, EC 2.2.1.1
   sedoheptulose 7-phosphate(2-) + D-glyceraldehyde 3-phosphate <=> D-xylulose 5-phosphate(2-) + D-ribose 5-phosphate  (intracellular)
   Genes: SMD_3416

11. ATP:D-ribose-5-phosphate diphosphotransferase, EC 2.7.6.1
   H(+) + AMP + 5-phosphoribosyl diphosphate <=> ATP + D-ribose 5-phosphate  (intracellular)
   Genes: SMD_0755

12. ATP:D-ribose 5-phosphotransferase, EC 2.7.1.15
   H(+) + ADP + D-ribose 5-phosphate <=> ATP + beta-D-ribose  (intracellular)
   Genes: SMD_0675

13. D-ribose-5-phosphate aldose-ketose-isomerase, EC 5.3.1.20, 5.3.1.6
   D-ribulose 5-phosphate(2-) <=> D-ribose 5-phosphate  (intracellular)
   Genes: SMD_3469

14. D-Ribose 1,5-phosphomutase, EC 5.4.2.2, 5.4.2.7
   alpha-D-ribose 1-phosphate(2-) <=> D-ribose 5-phosphate  (intracellular)
   Genes: SMD_0323 or SMD_0549

15. D-Ribulose-5-phosphate 3-epimerase, EC 5.1.3.1
   D-xylulose 5-phosphate(2-) <=> D-ribulose 5-phosphate(2-)  (intracellular)
   Genes: SMD_3910

16. D-Fructose 6-phosphate:D-glyceraldehyde-3-phosphate glycolaldehyde transferase, EC 2.2.1.1
   D-xylulose 5-phosphate(2-) + D-erythrose 4-phosphate(2-) <=> D-glyceraldehyde 3-phosphate + beta-D-fructofuranose 6-phosphate(2-)  (intracellular)
   Genes: SMD_3416

17. sedoheptulose-7-phosphate:D-glyceraldehyde-3-phosphate glyceronetransferase, EC 2.2.1.2
   D-erythrose 4-phosphate(2-) + beta-D-fructofuranose 6-phosphate(2-) <=> sedoheptulose 7-phosphate(2-) + D-glyceraldehyde 3-phosphate  (intracellular)
   Genes: SMD_0716

18. ATP:D-fructose-6-phosphate 1-phosphotransferase, EC 2.7.1.11
   H(+) + D-fructofuranose 1,6-bisphosphate(4-) + ADP <=> ATP + beta-D-fructofuranose 6-phosphate(2-)  (intracellular)
   Genes: SMD_3490 or SMD_0017

19. D-Fructose-1,6-bisphosphate 1-phosphohydrolase, EC 3.1.3.11
   H2O + D-fructofuranose 1,6-bisphosphate(4-) <=> beta-D-fructofuranose 6-phosphate(2-) + phosphate  (intracellular)
   Genes: SMD_0017 or SMD_3490

20. alpha-D-Glucose 6-phosphate ketol-isomerase, EC 5.3.1.9
   beta-D-fructofuranose 6-phosphate(2-) <=> alpha-D-glucose 6-phosphate(2-)  (intracellular)
   Genes: SMD_1719

21. ADP:D-fructose-6-phosphate 1-phosphotransferase, EC 2.7.1.146
   H(+) + AMP + D-fructofuranose 1,6-bisphosphate(4-) <=> ADP + beta-D-fructofuranose 6-phosphate(2-)  (intracellular)
   Genes: SMD_0017 or SMD_3490

22. R02750, EC 2.7.1.15
   H(+) + 2-deoxy-D-ribofuranose 5-phosphate(2-) + ADP <=> ATP + Deoxyribose  (intracellular)
   Genes: SMD_0675

23. D-glucose:ubiquinone oxidoreductase, EC 1.1.5.2
   D-glucono-1,5-lactone + Ubiquinol <=> D-glucopyranose + Ubiquinone  (intracellular)
   Genes: SMD_2716

24. D-glucose:acceptor 1-oxidoreductase, EC 1.1.99.10, 1.1.99.35
   AH2 + D-glucono-1,5-lactone <=> D-glucopyranose + an oxidized electron acceptor  (intracellular)
   Genes: SMD_2716